Organism: Saccharomyces cerevisiae S288C
Source: YMDB

## Reactions of these enzymes among the pathway's metabolites
1. PA(14:1(11Z)/14:1(11Z)) + Hydrogen Ion + Cytidine triphosphate => Pyrophosphate + CDP-DG(14:1(11Z)/14:1(11Z)); enzyme: Phosphatidate cytidylyltransferase (CDS1), Phosphatidate cytidylyltransferase, mitochondrial (TAM41)
2. CDP-DG(14:1(11Z)/14:1(11Z)) + Glycerol 3-phosphate => PGP(16:0/16:0) + Hydrogen Ion + Cytidine monophosphate; enzyme: CDP-diacylglycerol--glycerol-3-phosphate 3-phosphatidyltransferase (PGS1)
3. PGP(16:0/16:0) + water => phosphate + PG(16:0/16:0); enzyme: Phosphatidylglycerophosphatase GEP4, mitochondrial (GEP4)
4. PG(16:0/16:0) + CDP-DG(14:1(9Z)/26:1(11Z)) => Cytidine monophosphate + Hydrogen Ion + CL(14:1(11Z)/14:1(11Z)/14:1(9Z)/26:1(11Z)); enzyme: Cardiolipin synthase (CRD1)
5. CL(14:1(11Z)/14:1(11Z)/14:1(9Z)/26:1(11Z)) => 1-MLCL(0:0/16:0/16:0/16:0); enzyme: Cld1p (N1P9W4)
6. 2-MLCL(16:0/16:0/16:0/0:0) => CL(14:1(11Z)/14:1(11Z)/14:1(9Z)/26:1(11Z)); enzyme: Taz1p (N1NWI7)

## Proteins
Probable 1-acyl-sn-glycerol-3-phosphate acyltransferase (SLC1, YDL052C, P33333); Glycerol-3-phosphate O-acyltransferase 1 (GPT1, YBL011W, P32784); Glycerol-3-phosphate O-acyltransferase 2 (GPT2, YKR067W, P36148); Lysophospholipid acyltransferase (ALE1, YOR175C, Q08548); CDP-diacylglycerol--glycerol-3-phosphate 3-phosphatidyltransferase (PGS1, YCL004W, P25578); Phosphatidate cytidylyltransferase (CDS1, YBR029C, P38221); Cardiolipin synthase (CRD1, YDL142C, Q07560); Lipase 5 (TGL5, YOR081C, Q12043); Lipase 4 (TGL4, YKR089C, P36165); Phosphatidylglycerophosphatase GEP4, mitochondrial (GEP4, YHR100C, P38812); Taz1p (N1NWI7); Cld1p (N1P9W4); Mitochondrial distribution and morphology protein 35 (MDM35, YKL053C-A, O60200); Mitochondrial distribution and morphology protein 10 (MDM10, YAL010C, P18409); Maintenance of mitochondrial morphology protein 1 (MMM1, YLL006W, P41800); Mitochondrial distribution and morphology protein 34 (MDM34, YGL219C, P53083); Phosphatidate cytidylyltransferase, mitochondrial (TAM41, YGR046W, P53230); Protein UPS1, mitochondrial (UPS1, YLR193C, Q05776); Lysophosphatidic acid:oleoyl-CoA acyltransferase 1 (LOA1, YPR139C, Q06508); Mitochondrial distribution and morphology protein 12 (MDM12, YOL009C, Q92328)

## Metabolites
Coenzyme A; Glycerol 3-phosphate; Pyrophosphate; LPA(16:0/0:0); Cytidine triphosphate; Palmityl-CoA; Dihydroxyacetone phosphate; Cytidine monophosphate; NADPH; NADP; hexadec-2-enoyl-CoA; palmitoyl-CoA; hydron; water; phosphate; PA(16:0/16:1(9Z)); CL(14:1(11Z)/14:1(11Z)/14:1(9Z)/26:1(11Z)); 1-MLCL(0:0/16:0/16:0/16:0); 2-MLCL(16:0/16:0/16:0/0:0); CDP-DG(14:1(11Z)/14:1(11Z)); CDP-DG(14:1(9Z)/26:1(11Z)); PA(14:1(11Z)/14:1(11Z)); PGP(16:0/16:0); PG(16:0/16:0); Glycerone phosphate

Pathway: Cardiolipin Biosynthesis CL(14:1(11Z)/14:1(11Z)/14:1(9Z)/26:1(11Z)) (PW009355)